Pyrimidine metabolism in Staphylococcus aureus 08BA02176
Subsystem of 1229492.3 (emmamglass/PATHGENN), a genome-scale metabolic model of Staphylococcus aureus 08BA02176. It holds 70 reactions and 54 genes.
The model file names no subsystems; reactions are grouped by the subsystem or pathway that their identifiers have in BiGG, VMH, KEGG or MetaCyc, so a group may be only a fragment of its pathway.
Gene identifiers with a prefix, such as sug:SAPIG1199, appear to be sequence matches in KEGG and can belong to other species.

- L-Glutamine + H2CO3 + H2O + 2 ATP → Carbamoylphosphate + 2 ADP + Phosphate + L-Glutamate + 2 H+ in the cytosol. CARBPSYN-RXN (EC 6.3.5.5), encoded by sug:SAPIG1199 or haxi:HAALTHF_04080n or aarg:Aargi30884_09510 or sud:ST398NM01_1200.
- L-Aspartate + Carbamoylphosphate → N-Carbamoyl-L-aspartate + Phosphate + H+ in the cytosol. ASPCARBTRANS-RXN (EC 2.1.3.2), encoded by sau:SA1043.
- H+ + N-Carbamoyl-L-aspartate ⇌ H2O + S-Dihydroorotate in the cytosol. Dihydroorotase (EC 3.5.2.3), encoded by sud:ST398NM01_1198.
- S-Dihydroorotate + NAD ⇌ NADH + H+ + Orotate in the cytosol. (S)-Dihydroorotate:Nad+ Oxidoreductase (EC 1.3.1.14, 1.3.3.2), encoded by metz:METMT2_1214.
- PPi + H+ + Orotidylic acid ⇌ Orotate + PRPP in the cytosol. OPRT (EC 2.4.2.10), encoded by sau:SA1048.
- Uracil + PRPP → PPi + H+ + UMP in the cytosol. UMP diphosphorylase (EC 2.4.2.9), encoded by sau:SA1041 or sau:SA1914.
- UMP + H2O → Uridine + Phosphate in the cytosol. Rxnqt-4150 (EC 3.1.3.5), encoded by sdp:NCTC12225_02140 or smus:C7J88_06165 or chry:CEY12_02505.
- H2O + H+ + Cytidine ⇌ NH3 + Uridine in the cytosol. Cytidine Deaminase (EC 3.5.4.5), encoded by sar:SAR1645.
- Phosphate + Uridine ⇌ Ribose 1-phosphate + Uracil in the cytosol. Uridine:Phosphate Alpha-D-Ribosyltransferase (EC 2.4.2.2, 2.4.2.3), encoded by sux:SAEMRSA15_20440.
- Phosphate + Deoxyuridine ⇌ Uracil + deoxyribose-1-phosphate in the cytosol. deoxyuridine:orthophosphate 2-deoxy-D-ribosyltransferase (EC 2.4.2.1, 2.4.2.23, 2.4.2.3), encoded by sux:SAEMRSA15_20440 or sau:SA0131 or sau:SA1940.
- Uracil + ribose-5-phosphate ⇌ H2O + Pseudouridine 5'-phosphate in the cytosol. 5-ribosyluracil 5-phosphate synthetase (EC 3.2.-.-, 4.2.1.70), encoded by sau:SA0301.
- Pseudouridine + ATP ⇌ Pseudouridine 5'-phosphate + ADP + H+ in the cytosol. ATP:pseudouridine 5'-phosphotransferase (EC 2.7.1.83), encoded by sam:MW0288.
- Phosphate + Thymidine ⇌ deoxyribose-1-phosphate + Thymine in the cytosol. Thymidine:Phosphate Deoxy-Alpha-D-Ribosyltransferase (EC 2.4.2.2, 2.4.2.4), encoded by sux:SAEMRSA15_20440.
- 5-Methylcytosine + H2O + H+ ⇌ Thymine + NH3 in the cytosol. 5-Methylcytosine aminohydrolase (EC 3.5.4.1), encoded by sfa:Sfla_2548.
- Cytosine + Ribose 1-phosphate → Phosphate + Cytidine in the cytosol. Cytidine:orthophosphate alpha-D-ribosyltransferase (EC 2.4.2.2), encoded by sux:SAEMRSA15_20440.
- dCTP + Cytidine ⇌ CMP + H+ + dCDP in the cytosol. dCTP:cytidine 5'-phosphotransferase (EC 2.7.1.48), encoded by brr:C1N80_08300 or sau:SA1439.
- ATP + H+ + dCMP ⇌ dCDP + ADP in the cytosol. Cytidylate Kinase (EC 2.7.4.14, 2.7.4.25), encoded by sud:ST398NM01_1476.
- Uridine + dCTP ⇌ H+ + UMP + dCDP in the cytosol. dCTP:uridine 5'-phosphotransferase (EC 2.7.1.48), encoded by brr:C1N80_08300 or sau:SA1439.
- ATP + H+ + UMP ⇌ ADP + UDP in the cytosol. Ump Kinase (EC 2.7.4.14, 2.7.4.22, 2.7.4.4), encoded by sud:ST398NM01_1476 or sau:SA1101.
- ITP + Uridine ⇌ H+ + IDP + UMP in the cytosol. ITP:uridine 5'-phosphotransferase (EC 2.7.1.48), encoded by brr:C1N80_08300 or sau:SA1439.
- ITP + Cytidine ⇌ CMP + H+ + IDP in the cytosol. ITP:cytidine 5'-phosphotransferase (EC 2.7.1.48), encoded by brr:C1N80_08300 or sau:SA1439.
- dUTP + Uridine ⇌ H+ + UMP + dUDP in the cytosol. dUTP:uridine 5'-phosphotransferase (EC 2.7.1.48), encoded by brr:C1N80_08300 or sau:SA1439.
- dGTP + Uridine ⇌ dGDP + H+ + UMP in the cytosol. dGTP:uridine 5'-phosphotransferase (EC 2.7.1.48), encoded by brr:C1N80_08300 or sau:SA1439.
- GTP + Uridine ⇌ GDP + H+ + UMP in the cytosol. GTP:uridine 5'-phosphotransferase (EC 2.7.1.48), encoded by brr:C1N80_08300 or sau:SA1439.
- UTP + Uridine ⇌ UDP + H+ + UMP in the cytosol. UTP:uridine 5'-phosphotransferase (EC 2.7.1.48), encoded by brr:C1N80_08300 or sau:SA1439.
- Uridine + TTP ⇌ H+ + UMP + dTDP in the cytosol. dTTP:uridine 5'-phosphotransferase (EC 2.7.1.48), encoded by brr:C1N80_08300 or sau:SA1439.
- ATP + Uridine ⇌ ADP + H+ + UMP in the cytosol. ATP:uridine 5'-phosphotransferase (EC 2.7.1.48), encoded by brr:C1N80_08300 or sau:SA1439.
- dATP + Uridine ⇌ H+ + UMP + dADP in the cytosol. dATP:uridine 5'-phosphotransferase (EC 2.7.1.48), encoded by brr:C1N80_08300 or sau:SA1439.
- dATP + Cytidine ⇌ CMP + H+ + dADP in the cytosol. dATP:cytidine 5'-phosphotransferase (EC 2.7.1.48), encoded by brr:C1N80_08300 or sau:SA1439.
- ATP + H+ + dTMP ⇌ dTDP + ADP in the cytosol. Thymidylate Kinase (EC 2.7.4.12, 2.7.4.13, 2.7.4.9), encoded by sau:SA0440.
- TTP + Cytidine ⇌ CMP + H+ + dTDP in the cytosol. dTTP:cytidine 5'-phosphotransferase (EC 2.7.1.48), encoded by brr:C1N80_08300 or sau:SA1439.
- ATP + dTDP ⇌ ADP + TTP in the cytosol. Dtdp Phosphotransferase (EC 2.7.4.6), encoded by sau:SA1301.
- dGTP + Cytidine ⇌ CMP + H+ + dGDP in the cytosol. dGTP:cytidine 5'-phosphotransferase (EC 2.7.1.48), encoded by brr:C1N80_08300 or sau:SA1439.
- ATP + H+ + dUMP ⇌ dUDP + ADP in the cytosol. ATP:dUMP phosphotransferase (EC 2.7.4.4, 2.7.4.9), encoded by sau:SA0440.
- dUTP + Cytidine ⇌ CMP + H+ + dUDP in the cytosol. dUTP:cytidine 5'-phosphotransferase (EC 2.7.1.48), encoded by brr:C1N80_08300 or sau:SA1439.
- ATP + dUDP ⇌ ADP + dUTP in the cytosol. Dudp Phosphotransferase (EC 2.7.4.6), encoded by sau:SA1301.
- H2O + dUTP → PPi + 2 H+ + dUMP in the cytosol. Dutp Pyrophosphatase (EC 3.6.1.19, 3.6.1.23), encoded by sud:ST398NM01_1147 or sala:ESZ53_13140.
- 5-10-Methylenetetrahydrofolate + dUMP → dTMP + Dihydrofolate in the cytosol. 5,10-Methylenetetrahydrofolate:dUMP C-methyltransferase (EC 2.1.1.45), encoded by sug:SAPIG1428.
- H2O + dTMP → Thymidine + Phosphate in the cytosol. 5'-nucleotidase (dTMP) (EC 3.1.3.35, 3.1.3.5), encoded by sdp:NCTC12225_02140 or msq:BKP64_14525 or smus:C7J88_06165 or chry:CEY12_02505.
- Thymidine + ATP ⇌ dTMP + ADP + H+ in the cytosol. ATP:thymidine 5'-phosphotransferase (EC 2.7.1.21), encoded by sam:MW2043.
- H2O + dUMP → Deoxyuridine + Phosphate in the cytosol. 5'-Nucleotidase (Dump) (EC 3.1.3.5), encoded by sdp:NCTC12225_02140 or msq:BKP64_14525 or smus:C7J88_06165 or chry:CEY12_02505.
- H2O + H+ + Deoxycytidine ⇌ NH3 + Deoxyuridine in the cytosol. Deoxycytidine aminohydrolase (EC 3.5.4.14, 3.5.4.5), encoded by sar:SAR1645.
- ATP + Deoxyuridine ⇌ ADP + H+ + dUMP in the cytosol. ATP:deoxyuridine 5'-phosphotransferase (EC 2.7.1.21), encoded by sam:MW2043.
- H2O + H+ + dCMP ⇌ NH3 + dUMP in the cytosol. Dcmp Aminohydrolase (EC 3.5.4.12), encoded by sug:SAPIG1654.
- UDP + trdrd ⇌ H2O + dUDP + trdox in the cytosol. 2'-Deoxyuridine 5'-diphosphate:oxidized-thioredoxin (EC 1.17.4.1), encoded by pzi:CWO85_01355 or sau:SA0687 or sam:MW0693.
- NADPH + H+ + trdox ⇌ NADP + trdrd in the cytosol. Thioredoxin Reductase (Nadph) (EC 1.6.4.5, 1.8.1.9), encoded by tnr:Thena_0898 or msal:DSM43276_02439 or fpf:DCC35_03125 or myn:MyAD_13165 or elm:ELI_0642 or kyr:CVV65_01460 or sphz:E3D81_00260 or sud:ST398NM01_0840 or sug:SAPIG1478 or rpa:RPA3954.
- CDP + trdrd ⇌ H2O + dCDP + trdox in the cytosol. 2'-Deoxycytidine diphosphate:oxidized-thioredoxin 2'-oxidoreductase (EC 1.17.4.1), encoded by pzi:CWO85_01355 or sau:SA0687 or sam:MW0693.
- ATP + dCDP ⇌ ADP + dCTP in the cytosol. Dcdp Phosphotransferase (EC 2.7.4.6), encoded by sau:SA1301.
- UTP + Cytidine ⇌ UDP + CMP + H+ in the cytosol. UTP:cytidine 5'-phosphotransferase (EC 2.7.1.48), encoded by brr:C1N80_08300 or sau:SA1439.
- ATP + Cytidine ⇌ ADP + CMP + H+ in the cytosol. ATP:cytidine 5'-phosphotransferase (EC 2.7.1.-, 2.7.1.213, 2.7.1.48), encoded by brr:C1N80_08300 or sau:SA1439.
- GTP + Cytidine ⇌ GDP + CMP + H+ in the cytosol. GTP:cytidine 5'-phosphotransferase (EC 2.7.1.-, 2.7.1.48), encoded by brr:C1N80_08300 or sau:SA1439.
- O2 + S-Dihydroorotate → H2O2 + Orotate in the cytosol. Dihydroorotate Dehydrogenase (Ambiguous) (EC 1.3.3.1, 1.3.98.1), encoded by sud:ST398NM01_2639.
- CMP + H2O → Cytidine + Phosphate in the cytosol. Cytidine-5'-Monophosphate Phosphohydrolase (EC 3.1.3.5, 3.1.3.91), encoded by sdp:NCTC12225_02140 or smus:C7J88_06165 or chry:CEY12_02505.
- ATP + CMP + H+ ⇌ CDP + ADP in the cytosol. Cytidylate Kinase (EC 2.7.4.14, 2.7.4.25), encoded by sud:ST398NM01_1476.
- ATP + CDP ⇌ ADP + CTP in the cytosol. ATP:CDP phosphotransferase (EC 2.7.4.6), encoded by sau:SA1301.
- 2',3'-Cyclic UMP + H2O ⇌ 3'-UMP + H+ in the cytosol. 2',3'-Cyclic UMP 3'-nucleotidohydrolase (EC 3.1.4.16), encoded by skl:C7J89_10895 or smus:C7J88_06165 or sud:ST398NM01_0159.
- H2O + 3'-UMP → Phosphate + Uridine in the cytosol. 3'-nucleotidase (3'-UMP) (EC 3.1.3.6), encoded by skl:C7J89_10895 or smus:C7J88_06165 or sud:ST398NM01_0159.
- 2',3'-Cyclic CMP + H2O ⇌ 3'-CMP + H+ in the cytosol. 2',3'-Cyclic CMP 3'-nucleotidohydrolase (EC 3.1.4.16), encoded by skl:C7J89_10895 or smus:C7J88_06165 or sud:ST398NM01_0159.
- H2O + 3'-CMP → Phosphate + Cytidine in the cytosol. 3'-nucleotidase (3'-cMP) (EC 3.1.3.6), encoded by skl:C7J89_10895 or smus:C7J88_06165 or sud:ST398NM01_0159.
- H2O + H+ + Cytosine → NH3 + Uracil in the cytosol. Cytosine aminohydrolase (EC 3.5.4.1), encoded by sfa:Sfla_2548.
- ATP + UDP ⇌ ADP + UTP in the cytosol. ATP:UDP phosphotransferase (EC 2.7.4.6), encoded by sau:SA1301.
- UTP + H2O + ATP + L-Glutamine → ADP + Phosphate + L-Glutamate + CTP + 2 H+ in the cytosol. CTP synthase (EC 6.3.4.2), encoded by sau:SA1929 or hhm:BN341_18130.
- ATP + NH3 + UTP → ADP + Phosphate + CTP + 2 H+ in the cytosol. Utp:Ammonia Ligase (Adp-Forming) (EC 6.3.4.2), encoded by sau:SA1929 or hhm:BN341_18130.
- 2'-Deoxy-5-hydroxymethylcytidine-5'-diphosphate + ATP ⇌ 2'-Deoxy-5-hydroxymethylcytidine-5'-triphosphate + ADP in the cytosol. Atp:2'-Deoxy-5-Hydroxymethylcytidine-5'-Diphosphate Phosphotransferase (EC 2.7.4.6), encoded by sau:SA1301.
- Orotidylic acid + H+ → CO2 + UMP in the cytosol. ODCase (EC 4.1.1.23), encoded by sud:ST398NM01_1201.
- Hydracrylic acid + NADP ⇌ NADPH + H+ + 3-Oxopropanoate in the cytosol. 3-Hydroxypropionate:Nadp+ Oxidoreductase (EC 1.1.1.-, 1.1.1.298), encoded by asl:Aeqsu_1106.
- (2Z)-3-(carbamoylamino)prop-2-eneperoxoic acid + H2O ⇌ (2Z)-3-aminoprop-2-eneperoxoic acid + H+ + Carbamate in the cytosol. (Z)-3-ureidoacrylate-peracid amidohydrolase (EC 3.5.1.-, 3.5.1.110), encoded by rhz:RHPLAN_37880.
- (2Z)-3-(carbamoylamino)prop-2-enoate + H2O → (2Z)-3-aminoprop-2-enoate + H+ + Carbamate in the cytosol. Ureidoacrylate Amidohydrolase (EC 3.5.1.110), encoded by rhz:RHPLAN_37880.
- dCMP + H2O → Deoxycytidine + Phosphate in the cytosol. 5'-Nucleotidase (Dcmp) (EC 3.1.3.-, 3.1.3.5), encoded by sdp:NCTC12225_02140 or msq:BKP64_14525 or smus:C7J88_06165 or chry:CEY12_02505.
- ATP + Deoxycytidine ⇌ ADP + H+ + dCMP in the cytosol. ATP:deoxycitidine 5'-phosphotransferase (EC 2.7.1.145, 2.7.1.74), encoded by sud:ST398NM01_0631.

Genes: sug:SAPIG1199, haxi:HAALTHF_04080n, aarg:Aargi30884_09510, sud:ST398NM01_1200, sug:SAPIG1428, sdp:NCTC12225_02140, msq:BKP64_14525, smus:C7J88_06165, chry:CEY12_02505, sau:SA1929, hhm:BN341_18130, sud:ST398NM01_1476, sau:SA1101, sar:SAR1645, sau:SA0440, tnr:Thena_0898, msal:DSM43276_02439, fpf:DCC35_03125, myn:MyAD_13165, elm:ELI_0642, kyr:CVV65_01460, sphz:E3D81_00260, sud:ST398NM01_0840, sug:SAPIG1478, rpa:RPA3954, sau:SA1041, sau:SA1914, sux:SAEMRSA15_20440, sau:SA0131, sau:SA1940, skl:C7J89_10895, sud:ST398NM01_0159, brr:C1N80_08300, sau:SA1439, sfa:Sfla_2548, sam:MW0288, sud:ST398NM01_1147, sala:ESZ53_13140, sud:ST398NM01_0631, sau:SA1301, sud:ST398NM01_1201, sau:SA1048, pzi:CWO85_01355, sau:SA0687, sam:MW0693, metz:METMT2_1214, asl:Aeqsu_1106, sug:SAPIG1654, sud:ST398NM01_2639, sam:MW2043, sau:SA1043, rhz:RHPLAN_37880, sau:SA0301, sud:ST398NM01_1198